One subsystem of 39486.0 (lanl/friendlyNets), a genome-scale metabolic model of Dorea formicigenerans: 10 reactions and 4 genes.
The model file names no subsystems; reactions are grouped by the subsystem or pathway that their identifiers have in BiGG, VMH, KEGG or MetaCyc, so a group may be only a fragment of its pathway.

1. biotin synthase, EC 2.8.1.6
   Dethiobiotin + 2 S-Adenosyl-L-methionine + L-Cysteine → L-Alanine + 2 L-Methionine + BIOT + 2 5'-Deoxyadenosine  (cytosol)
   Genes: bioB [WP_005335570.1]

2. rxn41452_c0, EC 2.1.1.197
   S-Adenosyl-L-methionine + Malonyl-acyl-carrierprotein- → S-Adenosyl-homocysteine + Malonyl-acp-methyl-ester  (cytosol)

3. 3-oxo-glutaryl-[acp] methyl ester synthase
   Malonyl-acp-methyl-ester + Malonyl-acyl-carrierprotein- ⇌ CO2 + ACP + 3-Ketoglutaryl-ACP-methyl-ester  (cytosol)
   Genes: fabF [WP_005333189.1]

4. 3-oxo-glutaryl-[acp] methyl ester reductase, EC 1.1.1.100
   3-Ketoglutaryl-ACP-methyl-ester + NADPH + H+ ⇌ 3-Hydroxyglutaryl-ACP-methyl-ester + NADP  (cytosol)
   Genes: fabG [WP_081445667.1]

5. RXN-11477, EC 4.2.1.59
   3-Hydroxyglutaryl-ACP-methyl-ester → Enoylglutaryl-ACP-methyl-esters + H2O  (cytosol)
   Genes: fabZ [WP_005333191.1]

6. RXN-11478, EC 1.3.1.10
   NADPH + H+ + Enoylglutaryl-ACP-methyl-esters → Glutaryl-ACP-methyl-esters + NADP  (cytosol)

7. RXN-11479, EC 2.3.1.41
   Malonyl-acyl-carrierprotein- + Glutaryl-ACP-methyl-esters → CO2 + ACP + 3-Ketopimeloyl-ACP-methyl-esters  (cytosol)

8. 3-oxo-pimeloyl-[acp] methyl ester reductase, EC 1.1.1.100
   3-Ketopimeloyl-ACP-methyl-esters + NADPH + H+ ⇌ NADP + 3-hydroxypimeloyl-ACP-methyl-esters  (cytosol)
   Genes: fabG [WP_081445667.1]

9. RXN-11481, EC 4.2.1.59
   3-hydroxypimeloyl-ACP-methyl-esters → Enoylpimeloyl-ACP-methyl-esters + H2O  (cytosol)
   Genes: fabZ [WP_005333191.1]

10. RXN-11482, EC 1.3.1.10
   NADPH + H+ + Enoylpimeloyl-ACP-methyl-esters → NADP + O-[S-(6-methoxycarbonylhexanoyl)pantetheine-4'-phosphoryl]-L-serine(1-) residue  (cytosol)

Genes: fabG, fabZ, fabF, bioB

Subsystem: biotin biosynthesis I